One subsystem of 2702.95 (emmamglass/Gardnerella_Pangenome), a genome-scale metabolic model of Gardnerella vaginalis: 3 reactions and 3 genes.
The model file names no subsystems; reactions are grouped by the subsystem or pathway that their identifiers have in BiGG, VMH, KEGG or MetaCyc, so a group may be only a fragment of its pathway.
Identifiers like sij:SCIP_0664 are KEGG genes, often of other species, which seem to stand in for this genome's matching genes.

reaction | equation | compartment | EC | gene rule | PMID
Transketolase, Putative | D-fructose-6-phosphate + Glyceraldehyde3-phosphate ⇌ D-Xylulose5-phosphate + D-Erythrose4-phosphate | cytosol | 2.2.1.1 | sij:SCIP_0664 | -
Sedoheptulose 1,7-Bisphosphate D-Glyceraldehyde-3-Phosphate-Lyase | Glycerone-phosphate + D-Erythrose4-phosphate ⇌ Sedoheptulose 1,7-bisphosphate | cytosol | 4.1.2.-, 4.1.2.13 | bla:BLA_0119 | -
D-fructose-6-phosphate D-erythrose-4-phosphate-lyase (adding phosphate, acetyl-phosphate-forming) | 6-O-phosphonato-beta-D-fructofuranose + Phosphate → H2O + Acetylphosphate + D-Erythrose4-phosphate | cytosol | 4.1.2.22 | bado:BBMN23_0806 | -

Genes: bla:BLA_0119, sij:SCIP_0664, bado:BBMN23_0806

Subsystem: Carbon fixation in photosynthetic organisms